One subsystem of AGORA2 Escherichia coli P0304816 6, a genome-scale metabolic model of Escherichia coli P0304816 6, version 2.01: 12 reactions and 9 genes.

1. ATP phosphoribosyltransferase, EC 2.4.2.17
   ATP + 5-Phospho-alpha-D-ribose 1-diphosphate -> Diphosphate + 1-(5-Phosphoribosyl)-ATP  (cytosol)
   Genes: 1116182.3.2622_1.peg
   MetaNetX MNXR68424

2. phosphoribosyl-ATP pyrophosphatase, EC 3.6.1.31
   H2O + 1-(5-Phosphoribosyl)-ATP -> H+ + Diphosphate + 1-(5-Phosphoribosyl)-AMP  (cytosol)
   Genes: 1116182.3.2629_5_4.peg
   MetaNetX MNXR4426

3. phosphoribosyl-AMP cyclohydrolase, EC 3.5.4.19
   H2O + 1-(5-Phosphoribosyl)-AMP -> 1-(5-Phosphoribosyl)-5-[(5-phosphoribosylamino)methylideneamino]imidazole-4-carboxamide  (cytosol)
   Genes: 1116182.3.2629_5_4.peg
   MetaNetX MNXR4424

4. 1-(5-phosphoribosyl)-5-[(5-phosphoribosylamino)methylideneamino)imidazole-4-carboxamide isomerase, EC 5.3.1.16
   1-(5-Phosphoribosyl)-5-[(5-phosphoribosylamino)methylideneamino]imidazole-4-carboxamide <-> 5-[(5-phospho-1-deoxyribulos-1-ylamino)methylideneamino]-1-(5-phosphoribosyl)imidazole-4-carboxamide  (cytosol)
   Genes: 1116182.3.2627_6.peg
   MetaNetX MNXR4439

5. Imidazole-glycerol-3-phosphate synthase, EC 2.4.2.-
   L-glutamine + 5-[(5-phospho-1-deoxyribulos-1-ylamino)methylideneamino]-1-(5-phosphoribosyl)imidazole-4-carboxamide -> 5-Amino-1-(5-Phospho-D-ribosyl)imidazole-4-carboxamide + D-erythro-1-(Imidazol-4-yl)glycerol 3-phosphate + L-glutamate + H+  (cytosol)
   Genes: 1116182.3.2626_7.peg
   MetaNetX MNXR31741

6. imidazoleglycerol-phosphate dehydratase, EC 4.2.1.19
   D-erythro-1-(Imidazol-4-yl)glycerol 3-phosphate -> H2O + 3-(Imidazol-4-yl)-2-oxopropyl phosphate  (cytosol)
   Genes: 1116182.3.2625_11_8.peg
   MetaNetX MNXR3090

7. Histidinol-phosphate aminotransferase (EC 2.6.1.9)
   2-Oxoglutarate + L-Histidinol phosphate <-> L-glutamate + 3-(Imidazol-4-yl)-2-oxopropyl phosphate  (cytosol)
   Genes: 1116182.3.2624_9.peg
   MetaNetX MNXR31722

8. histidinol-phosphatase, EC 3.1.3.15
   H2O + L-Histidinol phosphate -> L-Histidinol + phosphate  (cytosol)
   Genes: 1116182.3.2625_11_8.peg
   MetaNetX MNXR2969

9. histidinol dehydrogenase, EC 1.1.1.23
   H2O + L-Histidinol + 2 NAD+ -> 3 H+ + L-histidine + 2 NADH  (cytosol)
   Genes: 1116182.3.2623_15.peg
   MetaNetX MNXR2968

10. L-histidinol:NAD+ oxidoreductase
   L-Histidinol + NAD+ <-> H+ + L-Histidinal + NADH  (cytosol)
   Genes: ECP03048166_RS13250
   MetaNetX MNXR58251

11. L-histidinal:NAD+ oxidoreductase
   H2O + L-Histidinal + NAD+ -> 2 H+ + L-histidine + NADH  (cytosol)
   Genes: ECP03048166_RS13250
   MetaNetX MNXR59227

12. iad[c] amidohydrolase, EC 3.5.1.4
   H2O + Indole-3-acetamide -> indole-3-acetate + Ammonium  (cytosol)
   Genes: ECP03048166_RS03535
   MetaNetX MNXR81679

Subsystem: Histidine metabolism